S1SBMLmodel (MolecularBioinformatics/NAD-GSMM): Boundary conditions - alternative fuels
Organism: Homo sapiens
5 reactions.

- ⇌ Butanoic acid + H in the unknownCompartment1. BUTt2r Butyrate transport via proton symport, reversible, no gene assigned.
Boundary reactions, unknownCompartment1, closed by default: Ethanol; Creatine; Phosphocreatine.
Boundary reactions, unknownCompartment1, both ways: Glycerol.